Cysteine and methionine metabolism in Bombilactobacillus mellis
Subsystem of Lactobacillus mellis strain Hon2 (Tjmoutinho/Lactobacillus), a genome-scale metabolic model of Bombilactobacillus mellis. It holds 6 reactions and 6 genes.
The model file names no subsystems; reactions are grouped by the subsystem or pathway that their identifiers have in BiGG, VMH, KEGG or MetaCyc, so a group may be only a fragment of its pathway.

1. Methylthioadenosine methylthioribohydrolase (rxn01021_c), EC 3.2.2.16, 3.2.2.9
   H2O + 5-Methylthioadenosine ⇌ Adenine + 5-Methylthio-D-ribose  (cytosol)
   Genes: 1218508_._4_._peg_._1002 and 1218508_._4_._peg_._1002

2. S-Adenosyl-L-homocysteine homocysteinylribohydrolase (rxn00143_c), EC 3.2.2.9
   H2O + S-Adenosyl-homocysteine ⇌ Adenine + S-Ribosylhomocysteine  (cytosol)
   Genes: 1218508_._4_._peg_._1002 and 1218508_._4_._peg_._1002

3. L-Cysteine hydrogen-sulfide-lyase (deaminating; pyruvate-forming) (rxn00566_c), EC 4.1.99.1, 4.4.1.1, 4.4.1.28
   H2O + L-Cysteine → NH3 + Pyruvate + H+ + H2S  (cytosol)
   Genes: 1218508_._4_._peg_._1617

4. 3-Mercaptolactate:NAD+ oxidoreductase (rxn02228_c), EC 1.1.1.27
   NAD + 3-Mercaptolactate ⇌ NADH + H+ + Mercaptopyruvate  (cytosol)
   Genes: 1218508_._4_._peg_._322 or 1218508_._4_._peg_._971

5. S-Adenosyl-L-methionine:L-homocysteine S-methyltransferase (rxn00452_c), EC 2.1.1.10
   S-Adenosyl-L-methionine + Homocysteine → S-Adenosyl-homocysteine + L-Methionine + H+  (cytosol)
   Genes: 1218508_._4_._peg_._1147

6. ATP:L-methionine S-adenosyltransferase (rxn00126_c), EC 2.5.1.6
   H2O + ATP + L-Methionine → Phosphate + PPi + S-Adenosyl-L-methionine + H+  (cytosol)
   Genes: 1218508_._4_._peg_._530